One subsystem of output (mishakula-group/BioEMMA_article), a genome-scale metabolic model of an organism or community that the file does not name: 12 reactions and 10 genes.

1. Acetyl-CoA carbon-dioxide ligase, EC 2.1.3.15
   Acetyl-CoA + carboxybiotin → Malonyl-CoA + BIOT  (cytosol)
   Genes: GJPNBCKF_01042 and GJPNBCKF_01680

2. Malonyl-CoA:[acyl-carrier-protein] S-malonyltransferase, EC 2.3.1.39
   Malonyl-CoA + ACP → CoA + Malonyl-acyl-carrierprotein-  (cytosol)
   Genes: GJPNBCKF_00184 or GJPNBCKF_00287 or GJPNBCKF_01535 or GJPNBCKF_01368

3. Octanoyl-[acyl-carrier protein]:malonyl-[acyl-carrier-protein] C-acyltransferase (decarboxylating), EC 2.3.1.41, 2.3.1.179
   H+ + Octanoyl-ACP + Malonyl-acyl-carrierprotein- → CO2 + 3-oxodecanoyl-acp + ACP  (cytosol)
   Genes: GJPNBCKF_00184 or GJPNBCKF_00287 or GJPNBCKF_01535 or GJPNBCKF_01049 or GJPNBCKF_01367 or GJPNBCKF_01371

4. acetyl-CoA:[acyl-carrier-protein] S-acetyltransferase, EC 2.3.1.38
   Acetyl-CoA + ACP ⇌ CoA + Acetyl-ACP  (cytosol)
   Genes: (GJPNBCKF_00184 or GJPNBCKF_00287 or GJPNBCKF_01367 or GJPNBCKF_01535) and GJPNBCKF_03133

5. Acyl-[acyl-carrier-protein]:malonyl-[acyl-carrier-protein] C-acyltransferase (decarboxylating), EC 2.3.1.41, 2.3.1.179
   H+ + Malonyl-acyl-carrierprotein- + Acetyl-ACP → CO2 + Acetoacetyl-ACP + ACP  (cytosol)
   Genes: GJPNBCKF_00184 or GJPNBCKF_00287 or GJPNBCKF_01535 or GJPNBCKF_01049 or GJPNBCKF_01367 or GJPNBCKF_01371

6. Tetradecanoyl-[acyl-carrier protein]:malonyl-[acyl-carrier-protein] C-acyltransferase (decarboxylating), EC 2.3.1.41, 2.3.1.179
   H+ + Myristoyl-ACP + Malonyl-acyl-carrierprotein- → CO2 + 3-oxohexadecanoyl-acp + ACP  (cytosol)
   Genes: GJPNBCKF_00184 or GJPNBCKF_00287 or GJPNBCKF_01535 or GJPNBCKF_01049 or GJPNBCKF_01367 or GJPNBCKF_01371

7. dodecanoyl-[acyl-carrier-protein]:malonyl-[acyl-carrier-protein] C-acyltransferase (decarboxylating), EC 2.3.1.41, 2.3.1.179
   H+ + Dodecanoyl-ACP + Malonyl-acyl-carrierprotein- → CO2 + 3-oxotetradecanoyl-acp + ACP  (cytosol)
   Genes: GJPNBCKF_00184 or GJPNBCKF_00287 or GJPNBCKF_01535 or GJPNBCKF_01049 or GJPNBCKF_01367 or GJPNBCKF_01371

8. butyryl-[acyl-carrier protein]:malonyl-[acyl-carrier-protein] C-acyltransferase (decarboxylating), EC 2.3.1.41, 2.3.1.179
   H+ + Butyryl-ACP + Malonyl-acyl-carrierprotein- → CO2 + 3-Oxohexanoyl-[acp] + ACP  (cytosol)
   Genes: GJPNBCKF_00184 or GJPNBCKF_00287 or GJPNBCKF_01535 or GJPNBCKF_01049 or GJPNBCKF_01367 or GJPNBCKF_01371

9. Decanoyl-[acyl-carrier protein]:malonyl-[acyl-carrier-protein] C-acyltransferase (decarboxylating), EC 2.3.1.41, 2.3.1.179
   H+ + Decanoyl-ACP + Malonyl-acyl-carrierprotein- → CO2 + 3-oxododecanoyl-acp + ACP  (cytosol)
   Genes: GJPNBCKF_00184 or GJPNBCKF_00287 or GJPNBCKF_01535 or GJPNBCKF_01049 or GJPNBCKF_01367 or GJPNBCKF_01371

10. hexanoyl-[acyl-carrier protein]:malonyl-[acyl-carrier-protein] C-acyltransferase (decarboxylating), EC 2.3.1.41, 2.3.1.179
   H+ + Hexanoyl-ACP + Malonyl-acyl-carrierprotein- → CO2 + 3-oxooctanoyl-acp + ACP  (cytosol)
   Genes: GJPNBCKF_00184 or GJPNBCKF_00287 or GJPNBCKF_01535 or GJPNBCKF_01049 or GJPNBCKF_01367 or GJPNBCKF_01371

11. beta-ketoacyl-ACP synthase (2), EC 2.3.1.180
   H+ + Acetyl-CoA + Malonyl-acyl-carrierprotein- → CO2 + CoA + Acetoacetyl-ACP  (cytosol)
   Genes: GJPNBCKF_01367

12. Acetyl-CoA:carbon-dioxide ligase (ADP-forming), EC 2.1.3.15
   Acetyl-CoA + Carboxybiotin-carboxyl-carrier protein → Malonyl-CoA + Holo-[carboxylase]  (cytosol)
   Genes: GJPNBCKF_01042 and GJPNBCKF_01680

Genes: GJPNBCKF_01042, GJPNBCKF_01680, GJPNBCKF_00184, GJPNBCKF_00287, GJPNBCKF_01535, GJPNBCKF_01049, GJPNBCKF_01367, GJPNBCKF_01371, GJPNBCKF_03133, GJPNBCKF_01368

Subsystem: fatty acid biosynthesis initiation I